Glycolysis/gluconeogenesis in Escherichia coli Nissle 1917
Subsystem of AGORA2 Escherichia coli Nissle 1917, a genome-scale metabolic model of Escherichia coli Nissle 1917, version 2.01. It holds 36 reactions and 68 genes.

reaction | equation | compartment | EC | gene rule | PMID
6-phospho-beta-glucosidase | H2O + Salicin 6-phosphate → 2-(Hydroxymethyl)phenol + D-Glucose 6-phosphate | cytosol | 3.2.1.86 | WP_001350137.1 or ECOLIN_RS21415 or WP_000012597.1 or WP_000078752.1 or WP_000643258.1 or ECOLIN_RS16160 or ECOLIN_RS08745 | -
alpha-D-Glucose 6-phosphate ketol-isomerase | D-Glucose 6-phosphate ⇌ beta-D-glucose 6-phosphate | cytosol | 5.3.1.9 | WP_000789981.1 or ECOLIN_RS23240 | -
beta-D-Glucose 6-phosphate ketol-isomerase | beta-D-glucose 6-phosphate ⇌ D-Fructose 6-phosphate | cytosol | 5.3.1.9 | ECOLIN_RS23240 or WP_000789981.1 | -
Phosphofructokinase | ATP + D-Fructose 6-phosphate → ADP + D-Fructose 1,6-bisphosphate + H+ | cytosol | 2.7.1.11 | 316435.3.1463_22.peg or 316435.3.976_23.peg | -
Fructose-Bisphosphate Aldolase | D-Fructose 1,6-bisphosphate ⇌ Dihydroxyacetone phosphate + Glyceraldehyde 3-phosphate | cytosol | 4.1.2.13 | 316435.3.1643_5.peg or 316435.3.4366_4.peg or 316435.3.740_5.peg | -
Triose-Phosphate Isomerase | Dihydroxyacetone phosphate ⇌ Glyceraldehyde 3-phosphate | cytosol | 5.3.1.1 | 316435.3.1460_45.peg | -
Glyceraldehyde-3-Phosphate Dehydrogenase | Glyceraldehyde 3-phosphate + NAD+ + phosphate ⇌ 3-Phospho-D-glyceroyl phosphate + H+ + NADH | cytosol | 1.2.1.12, 1.2.1.59 | 316435.3.3140_11.peg | -
Acylphosphatase | 3-Phospho-D-glyceroyl phosphate + H2O → 3-Phospho-D-glycerate + H+ + phosphate | cytosol | 3.6.1.7 | ECOLIN_RS05090 | -
Phosphoglycerate Kinase | 3-Phospho-D-glycerate + ATP ⇌ 3-Phospho-D-glyceroyl phosphate + ADP | cytosol | 2.7.2.3 | 316435.3.1644_30.peg | -
Diphosphoglyceromutase | 3-Phospho-D-glyceroyl phosphate ⇌ 2,3-bisphosphonato-D-glycerate(5-) + H+ | cytosol | 5.4.2.4 | ECOLIN_RS12070 or ECOLIN_RS11995 | -
Phosphoglycerate Mutase | D-Glycerate 2-phosphate ⇌ 3-Phospho-D-glycerate | cytosol | 5.4.2.1, 5.4.2.11, 5.4.2.12 | 316435.3.2856_33.peg or 316435.3.3610_33.peg | -
Fructose-Bisphosphatase | D-Fructose 1,6-bisphosphate + H2O → D-Fructose 6-phosphate + phosphate | cytosol | 3.1.3.11 | 316435.3.1454_10.peg or 316435.3.1653_10.peg or 316435.3.2787_8.peg | -
Glucose-6-Phosphate Isomerase | D-Glucose 6-phosphate ⇌ D-Fructose 6-phosphate | cytosol | 5.3.1.9 | 316435.3.2454_27.peg | -
phosphoglucomutase | beta D-Glucose 1-phosphate ⇌ beta-D-glucose 6-phosphate | cytosol | 5.4.2.2 | (ECOLIN_RS07915 or WP_000775772.1) or (ECOLIN_RS07915 or WP_000775772.1) | -
Phosphoglucomutase | D-Glucose 1-phosphate ⇌ D-Glucose 6-phosphate | cytosol | 5.4.2.2, 5.4.2.5, 5.4.2.8 | ECOLIN_RS03730 or (ECOLIN_RS07915 or WP_000775772.1) | -
Salicin 6 phosphate glucohydrolase | H2O + Salicin 6-phosphate → 2-(Hydroxymethyl)phenol + beta-D-glucose 6-phosphate | cytosol | 3.2.1.86 | (ECOLIN_RS08745 or ECOLIN_RS16160 or WP_000643258.1 or WP_000078752.1 or ECOLIN_RS21415 or WP_001350137.1 or WP_000012597.1) or (WP_001350137.1 or WP_000012597.1 or ECOLIN_RS21415 or WP_000078752.1 or WP_000643258.1 or ECOLIN_RS16160 or ECOLIN_RS08745) | -
Arbutin 6-phosphate glucohydrolase | Arbutin 6-phosphate + H2O → D-Glucose 6-phosphate + Hydroquinone | cytosol | 3.2.1.86 | WP_000643258.1 or ECOLIN_RS16160 or ECOLIN_RS08745 or ECOLIN_RS21415 or WP_001350137.1 or WP_000012597.1 or WP_000078752.1 | -
Arbutin 6-phosphate glucohydrolase | Arbutin 6-phosphate + H2O → beta-D-glucose 6-phosphate + Hydroquinone | cytosol | 3.2.1.86 | (ECOLIN_RS08745 or ECOLIN_RS16160 or WP_000643258.1 or WP_000078752.1 or WP_001350137.1 or ECOLIN_RS21415 or WP_000012597.1) or (WP_000078752.1 or ECOLIN_RS21415 or WP_001350137.1 or WP_000012597.1 or WP_000643258.1 or ECOLIN_RS08745 or ECOLIN_RS16160) | -
alpha-D-Hexose 1-phosphate 1,6-phosphomutase | alpha-D-Hexose 1-phosphate ⇌ alpha-D-Hexose 6-phosphate | cytosol | - | WP_000775772.1 or ECOLIN_RS07915 | -
alcohol dehydrogenase (ethanol) | Ethanol + NAD+ ⇌ Acetaldehyde + H+ + NADH | cytosol | 1.1.1.1, 1.1.1.71 | (ECOLIN_RS07500 or ECOLIN_RS22355 or ECOLIN_RS24715 or WP_000234746.1 or ECOLIN_RS08520 or WP_000737369.1 or ECOLIN_RS03655 or ECOLIN_RS02125 or ECOLIN_RS20505) or (ECOLIN_RS08520 or WP_000234746.1 or ECOLIN_RS24715 or ECOLIN_RS07500 or ECOLIN_RS22355 or ECOLIN_RS20505 or ECOLIN_RS02125 or WP_000737369.1 or ECOLIN_RS03655) | -
Aldehyde Dehydrogenase (Acetaldehyde, NAD) | Acetaldehyde + H2O + NAD+ → Acetate + 2 H+ + NADH | cytosol | 1.2.1.3, 1.2.1.5 | WP_001075697.1 or WP_000153502.1 or WP_000115964.1 or WP_000183973.1_A or WP_000183973.1_B | -
Acetyl Coenzyme A Synthetase | Acetate + ATP + CoA → Acetyl-CoA + AMP + Diphosphate | cytosol | 6.2.1.1 | ECOLIN_RS23550 or WP_001704205.1 | -
aldehyde dehydrogenase D glyceraldehyde NAD | D-Glyceraldehyde + H2O + NAD+ → D-glycerate + 2 H+ + NADH | cytosol | - | WP_001075697.1 or WP_000153502.1 or WP_000115964.1 or WP_000183973.1_B or WP_000183973.1_A | -
6-phospho-beta-glucosidase | 6-Phospho-beta-D-glucosyl-(1,4)-D-glucose + H2O → D-Glucose 6-phosphate + D-glucose | cytosol | 3.2.1.86 | (WP_000078752.1 or WP_001350137.1 or WP_000012597.1 or ECOLIN_RS21415 or WP_000643258.1 or ECOLIN_RS08745 or ECOLIN_RS16160) or (WP_000643258.1 or ECOLIN_RS16160 or ECOLIN_RS08745 or WP_001350137.1 or ECOLIN_RS21415 or WP_000012597.1 or WP_000078752.1) | -
aldose 1-epimerase (glucose), reversible | beta D-glucose ⇌ D-glucose | cytosol | 5.1.3.3 | (ECOLIN_RS04025 or ECOLIN_RS22370) or ECOLIN_RS04040 | -
Hexokinase (D-Glucose:ATP) | ATP + D-glucose → ADP + D-Glucose 6-phosphate + H+ | cytosol | 2.7.1.1, 2.7.1.2 | WP_000170355.1 or ECOLIN_RS13735 | -
Enolase | D-Glycerate 2-phosphate ⇌ H2O + Phosphoenolpyruvate | cytosol | 4.2.1.11 | 316435.3.266_3.peg | -
Pyruvate Kinase | ADP + H+ + Phosphoenolpyruvate → ATP + Pyruvate | cytosol | 2.7.1.40 | 316435.3.1113_36.peg or 316435.3.928_36.peg | -
L-Lactate Dehydrogenase | L-lactate + NAD+ ⇌ H+ + NADH + Pyruvate | cytosol | 1.1.1.27 | ECOLIN_RS20580 or ECOLIN_RS20580 | -
phosphoenolpyruvate synthase | ATP + H2O + Pyruvate → AMP + 2 H+ + Phosphoenolpyruvate + phosphate | cytosol | 2.7.9.2 | ECOLIN_RS09510 or WP_000069372.1 | -
fructose-1-phosphate kinase | ATP + D-Fructose 1-phosphate → ADP + D-Fructose 1,6-bisphosphate + H+ | cytosol | 2.7.1.56 | ((WP_000091263.1 or ECOLIN_RS12680) and unknown gene) or (ECOLIN_RS04030 or WP_000053414.1) | -
glucose-1-phosphate adenylyltransferase | ATP + D-Glucose 1-phosphate + H+ → ADP alpha-D-glucoside(2-) + Diphosphate | cytosol | 2.7.7.27 | unknown gene and (ECOLIN_RS19630 or WP_000253975.1) | -
ATPD-glucose 6-phosphotransferase | ATP + beta D-glucose → ADP + beta-D-glucose 6-phosphate + H+ | cytosol | 2.7.1.1 | ECOLIN_RS13735 or WP_000170355.1 | -
pyruvate dehydrogenase (dihydrolipoamide dehydrogenase) | dihydrolipoamide + NAD+ → H+ + lipoamide + NADH | cytosol | 1.8.1.4 | ECOLIN_RS00650 or ECOLIN_RS23435 or ECOLIN_RS00650 or ECOLIN_RS01990 | -
3-Phospho-D-erythronate hydro-lyase | 3-Phospho-D-erythronate ⇌ H2O + Phosphoenol-4-deoxy-3-tetrulosonate | cytosol | - | ECOLIN_RS13170 or WP_001255606.1 | -
Phosphofructokinase | ATP + D-Tagatose 6-phosphate → ADP + H+ + D-Tagatose 1,6-biphosphate | cytosol | 2.7.1.11 | ((WP_000091263.1 or ECOLIN_RS12680) and unknown gene) or ECOLIN_RS22555 or (WP_000053414.1 or ECOLIN_RS04030) | -

Genes: WP_001350137.1, ECOLIN_RS21415, WP_000012597.1, WP_000078752.1, WP_000643258.1, ECOLIN_RS16160, ECOLIN_RS08745, ECOLIN_RS23550, WP_001704205.1, ECOLIN_RS05090, WP_000775772.1, ECOLIN_RS07915, ECOLIN_RS07500, ECOLIN_RS22355, ECOLIN_RS24715, WP_000234746.1, ECOLIN_RS08520, WP_000737369.1, ECOLIN_RS03655, ECOLIN_RS02125, ECOLIN_RS20505, WP_001075697.1, WP_000153502.1, WP_000115964.1, WP_000183973.1_A, WP_000183973.1_B, ECOLIN_RS12070, ECOLIN_RS11995, 316435.3.266_3.peg, 316435.3.1643_5.peg, 316435.3.4366_4.peg, 316435.3.740_5.peg, 316435.3.1454_10.peg, 316435.3.1653_10.peg, 316435.3.2787_8.peg, WP_000091263.1, ECOLIN_RS12680, ECOLIN_RS04030, WP_000053414.1, WP_000789981.1, ECOLIN_RS23240, ECOLIN_RS04025, ECOLIN_RS22370, ECOLIN_RS04040, 316435.3.3140_11.peg, ECOLIN_RS19630, WP_000253975.1, WP_000170355.1, ECOLIN_RS13735, ECOLIN_RS20580, ECOLIN_RS00650, ECOLIN_RS23435, ECOLIN_RS01990, ECOLIN_RS13170, WP_001255606.1, 316435.3.1463_22.peg, 316435.3.976_23.peg, ECOLIN_RS22555, 316435.3.2454_27.peg, 316435.3.1644_30.peg, 316435.3.2856_33.peg, 316435.3.3610_33.peg, ECOLIN_RS03730, ECOLIN_RS09510, WP_000069372.1, 316435.3.1113_36.peg, 316435.3.928_36.peg, 316435.3.1460_45.peg